One subsystem of AGORA2 Lactobacillus buchneri NRRL B 30929, a genome-scale metabolic model of Lactobacillus buchneri NRRL B 30929, version 2.01: 6 reactions and 9 genes.
Reactions are grouped by the subsystem they have in other AGORA2 strains.

1. D-Glutamate hydro-lyase (cyclizing)
   D-Glutamate <=> 5-Oxo-D-proline + Water  (cytoplasm)
   Genes: WP_013727027.1 or LBUC_RS00910

2. glutamate racemase, EC 5.1.1.3
   D-Glutamate <=> L-glutamate  (cytoplasm)
   Genes: 511437.3.1027.peg

3. ATP:L-glutamate 1-phosphotransferase
   ATP + L-glutamate + proton <=> ADP + L-Glutamyl 1-phosphate  (cytoplasm)
   Genes: LBUC_RS06835 or WP_013728119.1

4. Glutamine Synthetase, EC 6.3.1.2
   ATP + L-glutamate + Ammonium => ADP + L-glutamine + proton + hydrogenphosphate  (cytoplasm)
   Genes: 511437.3.1251_18.peg

5. Glutamate Decarboxylase, EC 4.1.1.15
   L-glutamate + proton => 4-Aminobutanoate + Carbon dioxide  (cytoplasm)
   Genes: WP_013726954.1 or LBUC_RS00515

6. glutamate dehydrogenase (NADP), EC 1.4.1.4
   L-glutamate + Water + Nicotinamide adenine dinucleotide phosphate <=> 2-Oxoglutarate + proton + Nicotinamide adenine dinucleotide phosphate - reduced + Ammonium  (cytoplasm)
   Genes: 511437.3.242_8.peg

Genes: LBUC_RS06835, WP_013728119.1, 511437.3.1251_18.peg, WP_013726954.1, LBUC_RS00515, 511437.3.242_8.peg, WP_013727027.1, LBUC_RS00910, 511437.3.1027.peg

Subsystem: Glutamate metabolism